Model Exported from COBRA Toolbox (emilpaulitz/PCM): galactolipid synthesis, eukaryotic pathway
Organism: an organism or community that the file does not name
9 reactions and 2 genes.

1. monogalactosyldiacylglycerol synthase (MGDGS_h5), EC 2.4.1.46
   UDP-alpha-D-galactose [chloroplast] + [GL0201] DG(18:1(9Z)_18:2(9Z,12Z)) [chloroplastMembrane] => Uridine diphosphate [chloroplast] + H+, proton [chloroplast] + [GL0501] MGDG(18:1(9Z)/18:2(9Z,12Z)) [chloroplastMembrane]
   Evidence: PMID 11553816
   KEGG R02691

2. omega-6 fatty acid desaturase, chloroplastic (FAD6_h12), EC 1.14.19.23
   O2, oxygen [chloroplast] + 2 H+, proton [chloroplast] + 2 Reduced ferredoxin [chloroplast] + [GL0501] MGDG(18:1(9Z)/18:2(9Z,12Z)) [chloroplastMembrane] => 2 H2O, water [chloroplast] + 2 Oxidized ferredoxin [chloroplast] + [GL0501] MGDG(18:2(9Z,12Z)/18:2(9Z,12Z)) [chloroplastMembrane]
   Genes: LOC116252711

3. sn-2 acyl-lipid omega-3 desaturase, chloroplastic (FAD7_8_h12), EC 1.14.19.35
   O2, oxygen [chloroplast] + 2 H+, proton [chloroplast] + 2 Reduced ferredoxin [chloroplast] + [GL0501] MGDG(18:2(9Z,12Z)/18:2(9Z,12Z)) [chloroplastMembrane] => 2 H2O, water [chloroplast] + 2 Oxidized ferredoxin [chloroplast] + [GL0501] MGDG(18:2(9Z,12Z)_18:3(9Z,12Z,15Z)) [chloroplastMembrane]
   Genes: LOC116254277
   Evidence: PMID 15545277

4. sn-2 acyl-lipid omega-3 desaturase, chloroplastic (FAD7_8_h13), EC 1.14.19.35
   O2, oxygen [chloroplast] + 2 H+, proton [chloroplast] + 2 Reduced ferredoxin [chloroplast] + [GL0501] MGDG(18:2(9Z,12Z)_18:3(9Z,12Z,15Z)) [chloroplastMembrane] => 2 H2O, water [chloroplast] + 2 Oxidized ferredoxin [chloroplast] + [GL0501] MGDG(18:3(9Z,12Z,15Z)/18:3(9Z,12Z,15Z)) [chloroplastMembrane]
   Genes: LOC116254277
   Evidence: PMID 15545277

5. sn-2 acyl-lipid omega-3 desaturase, chloroplastic (FAD7_8_h11), EC 1.14.19.35
   O2, oxygen [chloroplast] + 2 H+, proton [chloroplast] + 2 Reduced ferredoxin [chloroplast] + [GL0501] MGDG(16:0/18:2(9Z,12Z)), eukaryotic [chloroplastMembrane] => 2 H2O, water [chloroplast] + 2 Oxidized ferredoxin [chloroplast] + [GL0501] MGDG(16:0/18:3(9Z,12Z,15Z)), eukaryotic [chloroplastMembrane]
   Genes: LOC116254277
   Evidence: PMID 15545277

6. omega-6 fatty acid desaturase, chloroplastic (FAD6_h13), EC 1.14.19.23
   O2, oxygen [chloroplast] + 2 H+, proton [chloroplast] + 2 Reduced ferredoxin [chloroplast] + [GL0501] DGDG(18:1(9Z)_18:2(9Z,12Z)) [chloroplastMembrane] => 2 H2O, water [chloroplast] + 2 Oxidized ferredoxin [chloroplast] + [GL0501] DGDG(18:2(9Z,12Z)/18:2(9Z,12Z)) [chloroplastMembrane]
   Genes: LOC116252711

7. sn-2 acyl-lipid omega-3 desaturase, chloroplastic (FAD7_8_h15), EC 1.14.19.35
   O2, oxygen [chloroplast] + 2 H+, proton [chloroplast] + 2 Reduced ferredoxin [chloroplast] + [GL0501] DGDG(18:2(9Z,12Z)/18:2(9Z,12Z)) [chloroplastMembrane] => 2 H2O, water [chloroplast] + 2 Oxidized ferredoxin [chloroplast] + [GL0501] DGDG(18:2(9Z,12Z)_18:3(9Z,12Z,15Z)) [chloroplastMembrane]
   Genes: LOC116254277
   Evidence: PMID 15545277

8. sn-2 acyl-lipid omega-3 desaturase, chloroplastic (FAD7_8_h16), EC 1.14.19.35
   O2, oxygen [chloroplast] + 2 H+, proton [chloroplast] + 2 Reduced ferredoxin [chloroplast] + [GL0501] DGDG(18:2(9Z,12Z)_18:3(9Z,12Z,15Z)) [chloroplastMembrane] => 2 H2O, water [chloroplast] + 2 Oxidized ferredoxin [chloroplast] + [GL0501] DGDG(18:3(9Z,12Z,15Z)/18:3(9Z,12Z,15Z)) [chloroplastMembrane]
   Genes: LOC116254277
   Evidence: PMID 15545277

9. sn-2 acyl-lipid omega-3 desaturase, chloroplastic (FAD7_8_h14), EC 1.14.19.35
   O2, oxygen [chloroplast] + 2 H+, proton [chloroplast] + 2 Reduced ferredoxin [chloroplast] + [GL0501] DGDG(16:0/18:2(9Z,12Z)), eukaryotic [chloroplastMembrane] => 2 H2O, water [chloroplast] + 2 Oxidized ferredoxin [chloroplast] + [GL0501] DGDG(16:0/18:3(9Z,12Z,15Z)), eukaryotic [chloroplastMembrane]
   Genes: LOC116254277
   Evidence: PMID 15545277